AGORA2 Enterococcus faecalis A 3 1: Methionine and cysteine metabolism
Organism: Enterococcus faecalis A 3 1
12 reactions and 18 genes.

1. S-adenosylhomocysteine nucleosidase reversible (AHCYSNS_r), EC 3.2.2.9
   S-Adenosyl-L-homocysteine + H2O <-> Adenine + S-Ribosyl-L-homocysteine  (cytosol)
   Genes: WU1_RS15185 and WU1_RS15185
   MetaNetX MNXR579

2. S-ribosylhomocysteine cleavage enzyme (RHCCE), EC 4.4.1.21
   S-Ribosyl-L-homocysteine -> 4,5-dihydroxy-2,3-pentanedione + L-homocysteine  (cytosol)
   Genes: WU1_RS09425
   MetaNetX MNXR4623

3. Cystathionine Beta-Synthase (CYSTS), EC 4.2.1.22
   L-homocysteine + L-serine -> L-cystathionine + H2O  (cytosol)
   Genes: 1169246.3.1507_5.peg or 1169246.3.262_8.peg
   Rhea 10115; KEGG R01290; MetaNetX MNXR97019

4. Cystathionine G-Lyase (CYSTGL), EC 4.4.1.1
   L-cystathionine + H2O -> 2-Oxobutanoate + L-cysteine + Ammonium  (cytosol)
   Genes: WU1_RS04900
   Rhea 14008; KEGG R01001; MetaNetX MNXR97012

5. Cysteine Desulfhydrase (CYSDS), EC 4.4.1.1
   L-cysteine + H2O -> Hydrogen sulfide + Ammonium + Pyruvate  (cytosol)
   Genes: WU1_RS04900 or (WU1_RS18450 or WU1_RS16215)
   MetaNetX MNXR82085

6. cysteine synthase (CYSS), EC 2.5.1.47
   O-Acetyl-L-serine + Hydrogen sulfide -> Acetate + L-cysteine + H+  (cytosol)
   Genes: 1169246.3.1507_5.peg or 1169246.3.262_8.peg
   MetaNetX MNXR30965

7. cysteine synthase (Thiosulfate) (CYSS3r), EC 2.5.1.47
   O-Acetyl-L-serine + Reduced thioredoxin + thiosulfate(2-) <-> Acetate + L-cysteine + H+ + Sulfite + Oxidized thioredoxin  (cytosol)
   Genes: WU1_RS11120
   MetaNetX MNXR82091

8. L-methionine-S-oxide reductase, reversible (METSOXR1r), EC 1.8.4.13, 1.8.4.14
   L-Methionine Sulfoxide + Reduced thioredoxin <-> H2O + L-methionine + Oxidized thioredoxin  (cytosol)
   Genes: WU1_RS11570
   MetaNetX MNXR83306

9. Methionine Adenosyltransferase (METAT), EC 2.5.1.6
   ATP + H2O + L-methionine -> S-Adenosyl-L-methionine + phosphate + Diphosphate  (cytosol)
   Genes: WU1_RS07030
   Rhea 21083; KEGG R00177; MetaNetX MNXR101407

10. cystathionine b-lyase (CYSTL), EC 4.4.1.8
   L-cystathionine + H2O -> L-homocysteine + Ammonium + Pyruvate  (cytosol)
   Genes: 1169246.3.2500_18.peg or 1169246.3.2945_18.peg
   MetaNetX MNXR93712

11. Serine acetyltransferase (EC 2.3.1.30) (SERATi)
   Acetyl-CoA + L-serine -> O-Acetyl-L-serine + CoA  (cytosol)
   Genes: 1169246.3.1129_3.peg or 1169246.3.61_1.peg
   MetaNetX MNXR4808

12. L-Serine Ammonia-Lyase Ec:4.3.1.17 (r0060)
   L-serine -> Ammonium + Pyruvate  (cytosol)
   Genes: (WU1_RS15310 or WU1_RS04100) and (WU1_RS04095 or WU1_RS15305)
   MetaNetX MNXR84190

Genes: WU1_RS15185, WU1_RS04900, WU1_RS18450, WU1_RS16215, 1169246.3.1507_5.peg, 1169246.3.262_8.peg, WU1_RS11120, 1169246.3.2500_18.peg, 1169246.3.2945_18.peg, WU1_RS07030, WU1_RS11570, WU1_RS09425, 1169246.3.1129_3.peg, 1169246.3.61_1.peg, WU1_RS15310, WU1_RS04100, WU1_RS04095, WU1_RS15305